One subsystem of Lactobacillus helveticus CIRM-BIA 104 (Tjmoutinho/Lactobacillus), a genome-scale metabolic model of Lactobacillus helveticus: 90 reactions and 49 genes.
The model file names no subsystems; reactions are grouped by the subsystem or pathway that their identifiers have in BiGG, VMH, KEGG or MetaCyc, so a group may be only a fragment of its pathway.

1. L-methionine R-oxide transport via ABC system
   H2O [cytosol] + ATP [cytosol] + L-methionine R-oxide [extracellular] => ADP [cytosol] + Phosphate [cytosol] + H+ [cytosol] + L-methionine R-oxide [cytosol]
   Genes: 1226333_._3_._peg_._757 and 1226333_._3_._peg_._759

2. Lead (Pb+2) ABC transporter
   H2O [cytosol] + ATP [cytosol] + Pb [cytosol] => ADP [cytosol] + Phosphate [cytosol] + H+ [cytosol] + Pb [extracellular]
   Genes: 1226333_._3_._peg_._1189 or 1226333_._3_._peg_._1820

3. glycine transport in/out via proton symport, EC 2.A.3.1.-
   Glycine [extracellular] + H+ [extracellular] <=> Glycine [cytosol] + H+ [cytosol]
   Genes: 1226333_._3_._peg_._1046 or 1226333_._3_._peg_._720

4. oligopeptide-transporting ATPase, EC 3.6.3.23, 3.A.1.5.-
   H2O [cytosol] + ATP [cytosol] + L-alanylglycine [extracellular] => ADP [cytosol] + Phosphate [cytosol] + H+ [cytosol] + L-alanylglycine [cytosol]
   Genes: (1226333_._3_._peg_._1345 or 1226333_._3_._peg_._19) or (1226333_._3_._peg_._1343 or 1226333_._3_._peg_._21) or (1226333_._3_._peg_._1346 or 1226333_._3_._peg_._20) or (1226333_._3_._peg_._1341 or 1226333_._3_._peg_._1342 or 1226333_._3_._peg_._2035 or 1226333_._3_._peg_._24 or 1226333_._3_._peg_._25)

5. Dipeptide transport via ABC system (ala-thr), EC 3.A.1.5.-
   H2O [cytosol] + ATP [cytosol] + ala-L-Thr-L [extracellular] => ADP [cytosol] + Phosphate [cytosol] + H+ [cytosol] + ala-L-Thr-L [cytosol]
   Genes: (1226333_._3_._peg_._1345 or 1226333_._3_._peg_._19) or (1226333_._3_._peg_._1343 or 1226333_._3_._peg_._21) or (1226333_._3_._peg_._1346 or 1226333_._3_._peg_._20) or (1226333_._3_._peg_._1341 or 1226333_._3_._peg_._1342 or 1226333_._3_._peg_._2035 or 1226333_._3_._peg_._24 or 1226333_._3_._peg_._25)

6. Dipeptide transport via ABC system (ala-glu), EC 3.A.1.5.-
   H2O [cytosol] + ATP [cytosol] + ala-L-glu-L [extracellular] => ADP [cytosol] + Phosphate [cytosol] + H+ [cytosol] + ala-L-glu-L [cytosol]
   Genes: (1226333_._3_._peg_._1345 or 1226333_._3_._peg_._19) or (1226333_._3_._peg_._1343 or 1226333_._3_._peg_._21) or (1226333_._3_._peg_._1346 or 1226333_._3_._peg_._20) or (1226333_._3_._peg_._1341 or 1226333_._3_._peg_._1342 or 1226333_._3_._peg_._2035 or 1226333_._3_._peg_._24 or 1226333_._3_._peg_._25)

7. salicin transport via PEP:Pyr PTS
   Phosphoenolpyruvate [cytosol] + Salicin [extracellular] <=> Pyruvate [cytosol] + Salicin-6P [cytosol]
   Genes: 1226333_._3_._peg_._1410 and 1226333_._3_._peg_._1410 and 1226333_._3_._peg_._1410 and 1226333_._3_._peg_._2121

8. D-glucosamine transport via PEP:Pyr PTS
   Phosphoenolpyruvate [cytosol] + GLUM [extracellular] <=> Pyruvate [cytosol] + D-Glucosamine phosphate [cytosol]
   Genes: 1226333_._3_._peg_._2121

9. D-fructose transport via PEP:Pyr PTS
   Phosphoenolpyruvate [cytosol] + D-Fructose [extracellular] <=> Pyruvate [cytosol] + D-fructose-1-phosphate [cytosol]
   Genes: 1226333_._3_._peg_._1620 and 1226333_._3_._peg_._1620 and 1226333_._3_._peg_._1620 and 1226333_._3_._peg_._2121

10. mannitol transport via PEP:Pyr PTS
   Phosphoenolpyruvate [cytosol] + D-Mannitol [extracellular] <=> Pyruvate [cytosol] + D-mannitol-1-phosphate [cytosol]
   Genes: 1226333_._3_._peg_._2121

11. maltose transport via PEP:Pyr PTS
   Phosphoenolpyruvate [cytosol] + Maltose [extracellular] <=> Pyruvate [cytosol] + maltose-6-phosphate [cytosol]
   Genes: 1226333_._3_._peg_._2121

12. sucrose transport via PEP:Pyr PTS
   Phosphoenolpyruvate [cytosol] + Sucrose [extracellular] <=> Pyruvate [cytosol] + 6-Phosphosucrose [cytosol]
   Genes: 1226333_._3_._peg_._2121 and 1226333_._3_._peg_._73 and 1226333_._3_._peg_._73

13. Galactitol transport via PEP:Pyr PTS
   Phosphoenolpyruvate [cytosol] + Dulcose [extracellular] <=> Pyruvate [cytosol] + Galactitol 1-phosphate [cytosol]
   Genes: 1226333_._3_._peg_._2121

14. N-Acetyl-D-glucosamine transport via PEP:Pyr PTS
   Phosphoenolpyruvate [cytosol] + N-Acetyl-D-glucosamine [extracellular] <=> Pyruvate [cytosol] + N-Acetyl-D-glucosamine 6-phosphate [cytosol]
   Genes: 1226333_._3_._peg_._2121

15. arbutin transport via PEP:Pyr PTS
   Phosphoenolpyruvate [cytosol] + Ursin [extracellular] <=> Pyruvate [cytosol] + Arbutin-6P [cytosol]
   Genes: 1226333_._3_._peg_._1410 and 1226333_._3_._peg_._1410 and 1226333_._3_._peg_._1410 and 1226333_._3_._peg_._2121

16. D-sorbitol transport via PEP:Pyr PTS
   Phosphoenolpyruvate [cytosol] + Sorbitol [extracellular] <=> Pyruvate [cytosol] + Sorbitol 6-phosphate [cytosol]
   Genes: 1226333_._3_._peg_._2121

17. D-mannose transport via PEP:Pyr PTS
   Phosphoenolpyruvate [cytosol] + D-Mannose [extracellular] <=> Pyruvate [cytosol] + D-mannose-6-phosphate [cytosol]
   Genes: 1226333_._3_._peg_._1376 or (1226333_._3_._peg_._1374 and 1226333_._3_._peg_._1374 and 1226333_._3_._peg_._1375 and 1226333_._3_._peg_._2121)

18. D-glucose transport via PEP:Pyr PTS
   D-Glucose [extracellular] + Phosphoenolpyruvate [cytosol] <=> Pyruvate [cytosol] + D-glucose-6-phosphate [cytosol]
   Genes: 1226333_._3_._peg_._2121

19. trehalose transport via PEP:Pyr PTS
   Phosphoenolpyruvate [cytosol] + TRHL [extracellular] <=> Pyruvate [cytosol] + Trehalose 6-phosphate [cytosol]
   Genes: 1226333_._3_._peg_._2121

20. cellobiose transport via PEP:Pyr PTS
   Phosphoenolpyruvate [cytosol] + CELB [extracellular] <=> Pyruvate [cytosol] + cellobiose 6-phoshate [cytosol]
   Genes: 1226333_._3_._peg_._1967 or 1226333_._3_._peg_._2062 or 1226333_._3_._peg_._770

21. Cadmium-translocating P-type ATPase, EC 3.6.3.3, 3.6.3.46, 3.A.3.-.-
   H2O [cytosol] + ATP [cytosol] + Cd2+ [cytosol] => ADP [cytosol] + Phosphate [cytosol] + H+ [cytosol] + Cd2+ [extracellular]
   Genes: 1226333_._3_._peg_._1189 or 1226333_._3_._peg_._1820

22. ATP phosphohydrolase (glycerol-3-phosphate-importing), EC 3.6.3.20, 7.6.2.j
   H2O [cytosol] + ATP [cytosol] + Glycerol-3-phosphate [extracellular] => ADP [cytosol] + Phosphate [cytosol] + H+ [cytosol] + Glycerol-3-phosphate [cytosol]
   Genes: 1226333_._3_._peg_._1953 or 1226333_._3_._peg_._1951

23. H2Ot5
   H2O [cytosol] => H2O [extracellular]

24. oligopeptide-transporting ATPase, EC 3.6.3.23, 3.A.1.5.-
   H2O [cytosol] + ATP [cytosol] + Cys-Gly [extracellular] => ADP [cytosol] + Phosphate [cytosol] + H+ [cytosol] + Cys-Gly [cytosol]
   Genes: (1226333_._3_._peg_._1345 or 1226333_._3_._peg_._19) or (1226333_._3_._peg_._1343 or 1226333_._3_._peg_._21) or (1226333_._3_._peg_._1346 or 1226333_._3_._peg_._20) or (1226333_._3_._peg_._1341 or 1226333_._3_._peg_._1342 or 1226333_._3_._peg_._2035 or 1226333_._3_._peg_._24 or 1226333_._3_._peg_._25)

25. Ammonia transport via diffusion
   NH3 [extracellular] <=> NH3 [cytosol]
   Genes: 1226333_._3_._peg_._1828

26. oligopeptide-transporting ATPase, EC 3.6.3.23, 3.A.1.5.-
   H2O [cytosol] + ATP [cytosol] + Gly-Met [extracellular] => ADP [cytosol] + Phosphate [cytosol] + H+ [cytosol] + Gly-Met [cytosol]
   Genes: (1226333_._3_._peg_._1345 or 1226333_._3_._peg_._19) or (1226333_._3_._peg_._1343 or 1226333_._3_._peg_._21) or (1226333_._3_._peg_._1346 or 1226333_._3_._peg_._20) or (1226333_._3_._peg_._1341 or 1226333_._3_._peg_._1342 or 1226333_._3_._peg_._2035 or 1226333_._3_._peg_._24 or 1226333_._3_._peg_._25)

27. phosphate-transporting ATPase, EC 3.6.3.27, 3.A.1.7.-, 7.3.2.1
   H2O [cytosol] + ATP [cytosol] + Phosphate [extracellular] <=> ADP [cytosol] + 2 Phosphate [cytosol] + H+ [cytosol]
   Genes: (1226333_._3_._peg_._1933 or 1226333_._3_._peg_._1934) and 1226333_._3_._peg_._1935 and 1226333_._3_._peg_._1936 and 1226333_._3_._peg_._1937

28. nonpolar-amino-acid-transporting ATPase, EC 3.6.3.22
   H2O [cytosol] + ATP [cytosol] + L-Methionine [extracellular] => ADP [cytosol] + Phosphate [cytosol] + L-Methionine [cytosol] + H+ [cytosol]
   Genes: 1226333_._3_._peg_._757 and 1226333_._3_._peg_._759

29. zinc transport via ABC system, EC 3.A.1.15.-, 7.2.2.s
   H2O [cytosol] + ATP [cytosol] + Zn2+ [extracellular] => ADP [cytosol] + Phosphate [cytosol] + Zn2+ [cytosol] + H+ [cytosol]
   Genes: 1226333_._3_._peg_._1623

30. oligopeptide-transporting ATPase, EC 3.6.3.23, 3.A.1.5.-
   H2O [cytosol] + ATP [cytosol] + ala-L-asp-L [extracellular] => ADP [cytosol] + Phosphate [cytosol] + H+ [cytosol] + ala-L-asp-L [cytosol]
   Genes: (1226333_._3_._peg_._1345 or 1226333_._3_._peg_._19) or (1226333_._3_._peg_._1343 or 1226333_._3_._peg_._21) or (1226333_._3_._peg_._1346 or 1226333_._3_._peg_._20) or (1226333_._3_._peg_._1341 or 1226333_._3_._peg_._1342 or 1226333_._3_._peg_._2035 or 1226333_._3_._peg_._24 or 1226333_._3_._peg_._25)

31. Gly-Phe ABC transporters, EC 3.A.1.5.-
   H2O [cytosol] + ATP [cytosol] + Gly-Phe [extracellular] => ADP [cytosol] + Phosphate [cytosol] + H+ [cytosol] + Gly-Phe [cytosol]
   Genes: (1226333_._3_._peg_._1345 or 1226333_._3_._peg_._19) or (1226333_._3_._peg_._1343 or 1226333_._3_._peg_._21) or (1226333_._3_._peg_._1346 or 1226333_._3_._peg_._20) or (1226333_._3_._peg_._1341 or 1226333_._3_._peg_._1342 or 1226333_._3_._peg_._2035 or 1226333_._3_._peg_._24 or 1226333_._3_._peg_._25)

32. D-serine transport via proton symport, EC 2.A.3.1.-
   H+ [extracellular] + D-Serine [extracellular] <=> H+ [cytosol] + D-Serine [cytosol]
   Genes: 1226333_._3_._peg_._1046 or 1226333_._3_._peg_._720

33. SERt2, EC 2.A.42.-.-
   L-Serine [extracellular] + H+ [extracellular] <=> L-Serine [cytosol] + H+ [cytosol]
   Genes: 1226333_._3_._peg_._1046 or 1226333_._3_._peg_._720

34. D-methionine transport via ABC system, EC 7.4.2.j
   H2O [cytosol] + ATP [cytosol] + D-Methionine [extracellular] => ADP [cytosol] + Phosphate [cytosol] + H+ [cytosol] + D-Methionine [cytosol]
   Genes: 1226333_._3_._peg_._757 and 1226333_._3_._peg_._759

35. Gly-Cys ABC transporters, EC 3.A.1.5.-
   H2O [cytosol] + ATP [cytosol] + Gly-Cys [extracellular] => ADP [cytosol] + Phosphate [cytosol] + H+ [cytosol] + Gly-Cys [cytosol]
   Genes: (1226333_._3_._peg_._1345 or 1226333_._3_._peg_._19) or (1226333_._3_._peg_._1343 or 1226333_._3_._peg_._21) or (1226333_._3_._peg_._1346 or 1226333_._3_._peg_._20) or (1226333_._3_._peg_._1341 or 1226333_._3_._peg_._1342 or 1226333_._3_._peg_._2035 or 1226333_._3_._peg_._24 or 1226333_._3_._peg_._25)

36. Xanthine ion-coupled transport, EC 2.A.40.-.-
   H+ [extracellular] + XAN [extracellular] <=> H+ [cytosol] + XAN [cytosol]
   Genes: 1226333_._3_._peg_._1504

37. oligopeptide-transporting ATPase, EC 3.6.3.23, 3.A.1.5.-
   H2O [cytosol] + ATP [cytosol] + Gly-Gln [extracellular] => ADP [cytosol] + Phosphate [cytosol] + H+ [cytosol] + Gly-Gln [cytosol]
   Genes: (1226333_._3_._peg_._1345 or 1226333_._3_._peg_._19) or (1226333_._3_._peg_._1343 or 1226333_._3_._peg_._21) or (1226333_._3_._peg_._1346 or 1226333_._3_._peg_._20) or (1226333_._3_._peg_._1341 or 1226333_._3_._peg_._1342 or 1226333_._3_._peg_._2035 or 1226333_._3_._peg_._24 or 1226333_._3_._peg_._25)

38. riboflavin transport in via proton symport
   H+ [extracellular] + Riboflavin [extracellular] <=> H+ [cytosol] + Riboflavin [cytosol]
   Genes: 1226333_._3_._peg_._513

39. D-alanine transport via proton symport, EC 2.A.3.1.-
   H+ [extracellular] + D-Alanine [extracellular] <=> H+ [cytosol] + D-Alanine [cytosol]
   Genes: (1226333_._3_._peg_._1046 or 1226333_._3_._peg_._720) or (1226333_._3_._peg_._1046 or 1226333_._3_._peg_._720)

40. Gly-Try ABC transporters, EC 3.A.1.5.-
   H2O [cytosol] + ATP [cytosol] + Gly-Tyr [extracellular] => ADP [cytosol] + Phosphate [cytosol] + H+ [cytosol] + Gly-Tyr [cytosol]
   Genes: (1226333_._3_._peg_._1345 or 1226333_._3_._peg_._19) or (1226333_._3_._peg_._1343 or 1226333_._3_._peg_._21) or (1226333_._3_._peg_._1346 or 1226333_._3_._peg_._20) or (1226333_._3_._peg_._1341 or 1226333_._3_._peg_._1342 or 1226333_._3_._peg_._2035 or 1226333_._3_._peg_._24 or 1226333_._3_._peg_._25)

41. ATP phosphohydrolase (ferric-ion-transporting), EC 3.6.3.30, 7.2.2.e
   H2O [cytosol] + ATP [cytosol] + fe3 [extracellular] => ADP [cytosol] + Phosphate [cytosol] + H+ [cytosol] + fe3 [cytosol]

42. Proton sodium antiport
   H+ [cytosol] + Na+ [extracellular] <=> H+ [extracellular] + Na+ [cytosol]
   Genes: 1226333_._3_._peg_._120 or 1226333_._3_._peg_._120

43. cobalt transport in/out via permease (no H+)
   Co2+ [cytosol] <=> Co2+ [extracellular]
   Genes: 1226333_._3_._peg_._1948

44. L-methionine S-oxide transport via ABC system
   H2O [cytosol] + ATP [cytosol] + L-Methionine S-oxide [extracellular] => ADP [cytosol] + Phosphate [cytosol] + H+ [cytosol] + L-Methionine S-oxide [cytosol]
   Genes: 1226333_._3_._peg_._757 and 1226333_._3_._peg_._759

45. Mercury (Hg+2) ABC transporter
   H2O [cytosol] + ATP [cytosol] + Hg2+ [cytosol] => ADP [cytosol] + Phosphate [cytosol] + H+ [cytosol] + Hg2+ [extracellular]
   Genes: 1226333_._3_._peg_._1189 or 1226333_._3_._peg_._1820

46. oligopeptide-transporting ATPase, EC 3.6.3.23, 3.A.1.5.-
   H2O [cytosol] + ATP [cytosol] + Ala-Leu [extracellular] => ADP [cytosol] + Phosphate [cytosol] + H+ [cytosol] + Ala-Leu [cytosol]
   Genes: (1226333_._3_._peg_._1345 or 1226333_._3_._peg_._19) or (1226333_._3_._peg_._1343 or 1226333_._3_._peg_._21) or (1226333_._3_._peg_._1346 or 1226333_._3_._peg_._20) or (1226333_._3_._peg_._1341 or 1226333_._3_._peg_._1342 or 1226333_._3_._peg_._2035 or 1226333_._3_._peg_._24 or 1226333_._3_._peg_._25)

47. oligopeptide-transporting ATPase, EC 3.6.3.23
   H2O [cytosol] + ATP [cytosol] + gly-asp-L [extracellular] => ADP [cytosol] + Phosphate [cytosol] + H+ [cytosol] + gly-asp-L [cytosol]
   Genes: (1226333_._3_._peg_._1345 or 1226333_._3_._peg_._19) or (1226333_._3_._peg_._1343 or 1226333_._3_._peg_._21) or (1226333_._3_._peg_._1346 or 1226333_._3_._peg_._20) or (1226333_._3_._peg_._1341 or 1226333_._3_._peg_._1342 or 1226333_._3_._peg_._2035 or 1226333_._3_._peg_._24 or 1226333_._3_._peg_._25)

48. Hypoxanthine ion-coupled transport
   H+ [extracellular] + HYXN [extracellular] <=> H+ [cytosol] + HYXN [cytosol]
   Genes: 1226333_._3_._peg_._1825 or 1226333_._3_._peg_._1832 or 1226333_._3_._peg_._574

49. Dipeptide transport via ABC system (gly-pro-L), EC 3.A.1.5.-
   H2O [cytosol] + ATP [cytosol] + gly-pro-L [extracellular] => ADP [cytosol] + Phosphate [cytosol] + H+ [cytosol] + gly-pro-L [cytosol]
   Genes: (1226333_._3_._peg_._1345 or 1226333_._3_._peg_._19) or (1226333_._3_._peg_._1343 or 1226333_._3_._peg_._21) or (1226333_._3_._peg_._1346 or 1226333_._3_._peg_._20) or (1226333_._3_._peg_._1341 or 1226333_._3_._peg_._1342 or 1226333_._3_._peg_._2035 or 1226333_._3_._peg_._24 or 1226333_._3_._peg_._25)

50. Gly-Leu ABC transporters, EC 3.A.1.5.-
   H2O [cytosol] + ATP [cytosol] + Gly-Leu [extracellular] => ADP [cytosol] + Phosphate [cytosol] + H+ [cytosol] + Gly-Leu [cytosol]
   Genes: (1226333_._3_._peg_._1345 or 1226333_._3_._peg_._19) or (1226333_._3_._peg_._1343 or 1226333_._3_._peg_._21) or (1226333_._3_._peg_._1346 or 1226333_._3_._peg_._20) or (1226333_._3_._peg_._1341 or 1226333_._3_._peg_._1342 or 1226333_._3_._peg_._2035 or 1226333_._3_._peg_._24 or 1226333_._3_._peg_._25)

51. Biotin ABC transporter
   H2O [cytosol] + ATP [cytosol] + BIOT [extracellular] => ADP [cytosol] + Phosphate [cytosol] + H+ [cytosol] + BIOT [cytosol]
   Genes: 1226333_._3_._peg_._2132

52. O2 transport via diffusion
   O2 [extracellular] <=> O2 [cytosol]

53. Dipeptide transport via ABC system (gly-glu)
   H2O [cytosol] + ATP [cytosol] + gly-glu-L [extracellular] => ADP [cytosol] + Phosphate [cytosol] + H+ [cytosol] + gly-glu-L [cytosol]
   Genes: (1226333_._3_._peg_._1345 or 1226333_._3_._peg_._19) or (1226333_._3_._peg_._1343 or 1226333_._3_._peg_._21) or (1226333_._3_._peg_._1346 or 1226333_._3_._peg_._20) or (1226333_._3_._peg_._1341 or 1226333_._3_._peg_._1342 or 1226333_._3_._peg_._2035 or 1226333_._3_._peg_._24 or 1226333_._3_._peg_._25)

54. oligopeptide-transporting ATPase, EC 3.6.3.23, 3.A.1.5.-
   H2O [cytosol] + ATP [cytosol] + Ala-Gln [extracellular] => ADP [cytosol] + Phosphate [cytosol] + H+ [cytosol] + Ala-Gln [cytosol]
   Genes: (1226333_._3_._peg_._1345 or 1226333_._3_._peg_._19) or (1226333_._3_._peg_._1343 or 1226333_._3_._peg_._21) or (1226333_._3_._peg_._1346 or 1226333_._3_._peg_._20) or (1226333_._3_._peg_._1341 or 1226333_._3_._peg_._1342 or 1226333_._3_._peg_._2035 or 1226333_._3_._peg_._24 or 1226333_._3_._peg_._25)

55. Uracil permease, EC 2.A.40.-.-
   H+ [extracellular] + Uracil [extracellular] <=> H+ [cytosol] + Uracil [cytosol]
   Genes: 1226333_._3_._peg_._315

56. ATP phosphohydrolase (polar-amino-acid-importing), EC 3.6.3.21, 7.4.2.1
   H2O [cytosol] + ATP [cytosol] + L-Glutamine [extracellular] => ADP [cytosol] + Phosphate [cytosol] + L-Glutamine [cytosol] + H+ [cytosol]
   Genes: 1226333_._3_._peg_._700

57. Dipeptide transport via ABC system (met-ala), EC 3.A.1.5.-
   H2O [cytosol] + ATP [cytosol] + met-L-ala-L [extracellular] => ADP [cytosol] + Phosphate [cytosol] + H+ [cytosol] + met-L-ala-L [cytosol]
   Genes: (1226333_._3_._peg_._1345 or 1226333_._3_._peg_._19) or (1226333_._3_._peg_._1343 or 1226333_._3_._peg_._21) or (1226333_._3_._peg_._1346 or 1226333_._3_._peg_._20) or (1226333_._3_._peg_._1341 or 1226333_._3_._peg_._1342 or 1226333_._3_._peg_._2035 or 1226333_._3_._peg_._24 or 1226333_._3_._peg_._25)

58. Dipeptide transport via ABC system (gly-asn), EC 3.A.1.5.-
   H2O [cytosol] + ATP [cytosol] + gly-asn-L [extracellular] => ADP [cytosol] + Phosphate [cytosol] + H+ [cytosol] + gly-asn-L [cytosol]
   Genes: (1226333_._3_._peg_._1345 or 1226333_._3_._peg_._19) or (1226333_._3_._peg_._1343 or 1226333_._3_._peg_._21) or (1226333_._3_._peg_._1346 or 1226333_._3_._peg_._20) or (1226333_._3_._peg_._1341 or 1226333_._3_._peg_._1342 or 1226333_._3_._peg_._2035 or 1226333_._3_._peg_._24 or 1226333_._3_._peg_._25)

59. Potassium uptake, EC 1.A.1.-.-
   K+ [extracellular] <=> K+ [cytosol]
   Genes: 1226333_._3_._peg_._312

60. oligopeptide-transporting ATPase, EC 3.6.3.23, 3.A.1.5.-
   H2O [cytosol] + ATP [cytosol] + Ala-His [extracellular] => ADP [cytosol] + Phosphate [cytosol] + H+ [cytosol] + Ala-His [cytosol]
   Genes: (1226333_._3_._peg_._1345 or 1226333_._3_._peg_._19) or (1226333_._3_._peg_._1343 or 1226333_._3_._peg_._21) or (1226333_._3_._peg_._1346 or 1226333_._3_._peg_._20) or (1226333_._3_._peg_._1341 or 1226333_._3_._peg_._1342 or 1226333_._3_._peg_._2035 or 1226333_._3_._peg_._24 or 1226333_._3_._peg_._25)

61. thiamine transport via ABC system, EC 7.6.2.p
   H2O [cytosol] + ATP [cytosol] + Thiamin [extracellular] => ADP [cytosol] + Phosphate [cytosol] + H+ [cytosol] + Thiamin [cytosol]
   Genes: 1226333_._3_._peg_._1537 and 1226333_._3_._peg_._1538

62. CO2 transporter via diffusion
   CO2 [extracellular] <=> CO2 [cytosol]

63. Branched chain amino acid:H+ symporter (Isoleucine)
   H+ [extracellular] + L-Isoleucine [extracellular] => H+ [cytosol] + L-Isoleucine [cytosol]

64. L-valine transport in via proton symport
   H+ [extracellular] + L-Valine [extracellular] => H+ [cytosol] + L-Valine [cytosol]

65. Nucleoside transport (GTP)
   GTP [extracellular] => GTP [cytosol]

66. manganese transport in via proton symport, EC 2.A.55.-.-
   Mn2+ [extracellular] + H+ [extracellular] => Mn2+ [cytosol] + H+ [cytosol]

67. NADH dehydrogenase (demethylmenaquinone-8 & 2.8 protons), EC 1.6.5.3
   NAD [cytosol] + 2.8 H+ [extracellular] + 2-Demethylmenaquinol 8 [cytosol] => NADH [cytosol] + 3.8 H+ [cytosol] + 2-Demethylmenaquinone 8 [cytosol]

68. ADNt2r
   H+ [extracellular] + Adenosine [extracellular] => H+ [cytosol] + Adenosine [cytosol]

69. Octadecanoate transport via proton symport
   H+ [extracellular] + ocdca [extracellular] => H+ [cytosol] + ocdca [cytosol]

70. L-lysine reversible transport via proton symport
   L-Lysine [extracellular] + H+ [extracellular] => L-Lysine [cytosol] + H+ [cytosol]

71. L-tryptophan transport in via proton symport, EC 2.A.3.1.-
   L-Tryptophan [extracellular] + H+ [extracellular] => L-Tryptophan [cytosol] + H+ [cytosol]

72. Dinucleoside transport (dGTP)
   dGTP [extracellular] => dGTP [cytosol]

73. Transport of putrescine, extracellular
   H+ [extracellular] + Putrescine [extracellular] => H+ [cytosol] + Putrescine [cytosol]

74. chlorideion transport out via diffusion
   Cl- [extracellular] => Cl- [cytosol]

75. Stachyose transport in via proton symport
   H+ [extracellular] + Stachyose [extracellular] => H+ [cytosol] + Stachyose [cytosol]

76. folate transport via proton simport
   H+ [extracellular] + Folate [extracellular] => H+ [cytosol] + Folate [cytosol]

77. Heme transport via ABC system
   H2O [cytosol] + ATP [cytosol] + Heme [extracellular] => ADP [cytosol] + Phosphate [cytosol] + Heme [cytosol] + H+ [cytosol]

78. M-diaminopimelic acid ABC transport, EC 7.4.2.-
   H2O [cytosol] + ATP [cytosol] + meso-2,6-Diaminopimelate [extracellular] => ADP [cytosol] + Phosphate [cytosol] + H+ [cytosol] + meso-2,6-Diaminopimelate [cytosol]

79. CoA transporter
   CoA [extracellular] => CoA [cytosol]

80. sulfate transport in via proton symport, EC 2.A.53.-.-
   Sulfate [extracellular] + H+ [extracellular] => Sulfate [cytosol] + H+ [cytosol]

81. Cobinamide transport via ABC system, EC 7.6.2.g
   H2O [cytosol] + ATP [cytosol] + Cobinamide [extracellular] => ADP [cytosol] + Phosphate [cytosol] + H+ [cytosol] + Cobinamide [cytosol]

82. spermidine transport via ABC system, EC 3.6.3.31
   H2O [cytosol] + ATP [cytosol] + Spermidine [extracellular] => ADP [cytosol] + Phosphate [cytosol] + H+ [cytosol] + Spermidine [cytosol]

83. ARGt2
   L-Arginine [extracellular] + H+ [extracellular] => L-Arginine [cytosol] + H+ [cytosol]

84. NADP transporter
   NADP [extracellular] => NADP [cytosol]

85. calcium transport in/out via proton antiporter, EC 2.A.19.-.-
   Ca2+ [extracellular] + H+ [cytosol] => Ca2+ [cytosol] + H+ [extracellular]

86. Menaquinone transport
   Menaquinone 7 [extracellular] => Menaquinone 7 [cytosol]

87. Copper transport via ABC system
   H2O [cytosol] + ATP [cytosol] + Cu2+ [extracellular] => ADP [cytosol] + Phosphate [cytosol] + Cu2+ [cytosol] + H+ [cytosol]
   Genes: 1226333_._3_._peg_._1189 or 1226333_._3_._peg_._1820

88. Copper-transporting ATPase, EC 3.6.3.-, 3.6.3.4, 3.A.3.-.-
   H2O [cytosol] + ATP [cytosol] + Cu2+ [cytosol] => ADP [cytosol] + Phosphate [cytosol] + Cu2+ [extracellular] + H+ [cytosol]
   Genes: 1226333_._3_._peg_._1189 or 1226333_._3_._peg_._1820

89. Mg2+-importing ATPase, EC 3.6.3.2, 7.2.2.m
   H2O [cytosol] + ATP [cytosol] + Mg [extracellular] => ADP [cytosol] + Phosphate [cytosol] + H+ [cytosol] + Mg [cytosol]

90. magnesium transport in/out via permease (no H+), EC 1.A.35.-.-
   Mg [cytosol] <=> Mg [extracellular]
   Genes: 1226333_._3_._peg_._1948

Genes: 1226333_._3_._peg_._757, 1226333_._3_._peg_._759, 1226333_._3_._peg_._1189, 1226333_._3_._peg_._1820, 1226333_._3_._peg_._1046, 1226333_._3_._peg_._720, 1226333_._3_._peg_._1345, 1226333_._3_._peg_._19, 1226333_._3_._peg_._1343, 1226333_._3_._peg_._21, 1226333_._3_._peg_._1346, 1226333_._3_._peg_._20, 1226333_._3_._peg_._1341, 1226333_._3_._peg_._1342, 1226333_._3_._peg_._2035, 1226333_._3_._peg_._24, 1226333_._3_._peg_._25, 1226333_._3_._peg_._1410, 1226333_._3_._peg_._2121, 1226333_._3_._peg_._1620, 1226333_._3_._peg_._1953, 1226333_._3_._peg_._1951, 1226333_._3_._peg_._1828, 1226333_._3_._peg_._1933, 1226333_._3_._peg_._1934, 1226333_._3_._peg_._1935, 1226333_._3_._peg_._1936, 1226333_._3_._peg_._1937, 1226333_._3_._peg_._1623, 1226333_._3_._peg_._73, 1226333_._3_._peg_._1504, 1226333_._3_._peg_._513, 1226333_._3_._peg_._1376, 1226333_._3_._peg_._1374, 1226333_._3_._peg_._1375, 1226333_._3_._peg_._120, 1226333_._3_._peg_._1948, 1226333_._3_._peg_._1825, 1226333_._3_._peg_._1832, 1226333_._3_._peg_._574, 1226333_._3_._peg_._2132, 1226333_._3_._peg_._315, 1226333_._3_._peg_._700, 1226333_._3_._peg_._312, 1226333_._3_._peg_._1537, 1226333_._3_._peg_._1538, 1226333_._3_._peg_._1967, 1226333_._3_._peg_._2062, 1226333_._3_._peg_._770

Subsystem: Transport